One subsystem of Lactobacillus plantarum strain Zhang-LL (Tjmoutinho/Lactobacillus), a genome-scale metabolic model of Lactiplantibacillus plantarum: 3 reactions and 3 genes.
The model file names no subsystems; reactions are grouped by the subsystem or pathway that their identifiers have in BiGG, VMH, KEGG or MetaCyc, so a group may be only a fragment of its pathway.

1. CTP:ethanolamine-phosphate cytidylyltransferase, EC 2.7.7.14
   CTP + Ciliatine <=> PPi + H+ + CMPciliatine  (cytosol)
   Genes: 1590_._185_._peg_._1184

2. (2-Aminoethyl)phosphonate:pyruvate aminotransferase, EC 2.6.1.37
   Pyruvate + Ciliatine <=> L-Alanine + Phosphonoacetaldehyde  (cytosol)
   Genes: 1590_._185_._peg_._511

3. 2-Phosphonoacetaldehyde phosphonohydrolase, EC 3.11.1.1
   H2O + Phosphonoacetaldehyde => Phosphate + H+ + Acetaldehyde  (cytosol)
   Genes: 1590_._185_._peg_._512

Subsystem: Phosphonate and phosphinate metabolism